AA6 (Toepfer-Lab/C7-maize-syncom): Valine, leucine and isoleucine degradation
Organism: an organism or community that the file does not name
7 reactions and 14 genes.
The model file names no subsystems; reactions are grouped by the subsystem or pathway that their identifiers have in BiGG, VMH, KEGG or MetaCyc, so a group may be only a fragment of its pathway.

- 2-Methylprop-2-enoyl-CoA + H2O -> (S)-3-Hydroxyisobutyryl-CoA in the cytosol. 3-hydroxyacyl-CoA dehydratase (3-hydroxyisobutyryl-CoA) (mitochondria) (EC 4.2.1.17), encoded by WP_079217126.1 or WP_079217196.1 or WP_079218006.1 or WP_079218255.1.
- Trans-2-Methylbut-2-enoyl-CoA + H2O -> (S)-3-Hydroxy-2-methylbutyryl-CoA in the cytosol. 2 Methylprop 2 enoyl CoA  2 Methylbut 2 enoyl CoA (EC 4.2.1.17), encoded by WP_079214803.1 or WP_079217126.1 or WP_079217196.1 or WP_079218006.1 or WP_079218255.1.
- (S)-3-Hydroxy-2-methylbutyryl-CoA + NAD+ <-> 2-Methyl-3-acetoacetyl-CoA + H+ + NADH in the cytosol. 3 hydroxyacyl CoA dehydrogenase  2 Methylacetoacetyl CoA (EC 1.1.1.178, 1.1.1.35), encoded by WP_079214461.1 or WP_079216194.1 or WP_079217198.1.
- 2-Methyl-3-acetoacetyl-CoA + CoA -> Acetyl-CoA + Propanoyl-CoA in the cytosol. 2-Methylacetyl-CoA thiolase (EC 2.3.1.16, 2.3.1.9), encoded by WP_079217197.1 or WP_079217610.1.
- 3-Methylbut-2-enoyl-CoA + ATP + Bicarbonate -> 3-Methylglutaconyl-CoA + ADP + H+ + Phosphate in the cytosol. Methylcrotonoyl-CoA carboxylase (EC 6.4.1.4), encoded by WP_079217555.1 or (WP_079217554.1 and WP_079217555.1).
- 3-Methylglutaconyl-CoA + H2O <-> Hydroxymethylglutaryl CoA in the cytosol. Methylglutaconyl-CoA hydratase (EC 4.2.1.18), encoded by WP_079215528.1.
- 3-Methylbut-2-enoyl-CoA + ATP + Bicarbonate -> 3-Methylglutaconyl-CoA + ADP + Phosphate + H+ in the cytosol. MCTC_1, encoded by WP_079216465.1.